Glycerophospholipid metabolism in Klebsiella sp. 1_1_55 (part 2 of 2)
Subsystem of AGORA 1.03 Klebsiella sp. 1_1_55, a genome-scale metabolic model of Klebsiella sp. 1_1_55. It holds 235 reactions and 36 genes.

115. isoheptadecanoyl-phosphatidylserine decarboxylase (PSDI17)
   H+ + Phosphatidylserine (15-methyl-hexadecanoyl, iso-C17) -> CO2 + Phosphatidylethanolamine (15-methyl-hexadecanoyl, iso-C17)  (cytosol)
   Genes: 469608.3.peg.4089

116. glycerol-3-phosphate dehydrogenase (ubiquinone-8) (G3PD5)
   Glycerol 3-phosphate + Ubiquinone-8 -> Dihydroxyacetone phosphate + Ubiquinol-8  (cytosol)
   Genes: (469608.3.peg.1010 and 469608.3.peg.1011) or 469608.3.peg.3810

117. glycerol-3-phosphate dehydrogenase (menaquinone-8) (G3PD6)
   Glycerol 3-phosphate + Menaquinone 8 -> Dihydroxyacetone phosphate + Menaquinol 8  (cytosol)
   Genes: (469608.3.peg.1010 and 469608.3.peg.1011) or 469608.3.peg.3810

118. glycerol-3-phosphate dehydrogenase (demethylmenaquinone-8) (G3PD7), EC 1.1.99.5
   2-Demethylmenaquinone 8 + Glycerol 3-phosphate -> 2-Demethylmenaquinol 8 + Dihydroxyacetone phosphate  (cytosol)
   Genes: (469608.3.peg.1010 and 469608.3.peg.1011) or 469608.3.peg.3810

119. glycerol 3 phosphate dehydrogenase FAD irreversible (G3PD8i)
   FAD + Glycerol 3-phosphate -> Dihydroxyacetone phosphate + FADH2  (cytosol)
   Genes: (469608.3.peg.1010 and 469608.3.peg.1011) or 469608.3.peg.3810

120. Phosphatidylglycerol synthase (n-C12:0) (PGSA120), EC 2.7.8.5
   CDP-1,2-didodecanoylglycerol + Glycerol 3-phosphate -> CMP + H+ + Phosphatidylglycerophosphate (didodecanoyl, n-C12:0)  (cytosol)
   Genes: 469608.3.peg.261

121. phosphatidylglycerol phosphate phosphatase (n-C14:0) (PGPP120), EC 3.1.3.27
   H2O + Phosphatidylglycerophosphate (didodecanoyl, n-C12:0) -> Phosphatidylglycerol (didodecanoyl, n-C12:0) + phosphate  (cytosol)
   Genes: 469608.3.peg.2420 or 469608.3.peg.4781

122. Phospholipase A1 (phosphatidylglycerol, n-C12:0) (PLIPA1G120)
   H2O + Phosphatidylglycerol (didodecanoyl, n-C12:0) -> 2-Acyl-sn-glycero-3-phosphoglycerol (n-C12:0) + laurate + H+  (cytosol)
   Genes: 469608.3.peg.4978

123. Lysophospholipase L2 (2-acylglycerophosphoglycerol, n-C12:0) (LPLIPAL2G120)
   2-Acyl-sn-glycero-3-phosphoglycerol (n-C12:0) + H2O -> laurate + Glycerophosphoglycerol + H+  (cytosol)
   Genes: 469608.3.peg.4972

124. Glycerophosphodiester phosphodiesterase (Glycerophosphoglycerol) (GPDDA4), EC 3.1.4.46
   Glycerophosphoglycerol + H2O -> Glycerol 3-phosphate + Glycerol + H+  (cytosol)
   Genes: 469608.3.peg.1013 or 469608.3.peg.2143 or 469608.3.peg.3792

125. Phosphatidylglycerol synthase (n-C14:0) (PGSA140)
   CDP-1,2-ditetradecanoylglycerol + Glycerol 3-phosphate -> CMP + H+ + Phosphatidylglycerophosphate (ditetradecanoyl, n-C14:0)  (cytosol)
   Genes: 469608.3.peg.261

126. phosphatidylglycerol phosphate phosphatase (n-C14:0) (PGPP140)
   H2O + Phosphatidylglycerophosphate (ditetradecanoyl, n-C14:0) -> Phosphatidylglycerol (ditetradecanoyl, n-C14:0) + phosphate  (cytosol)
   Genes: 469608.3.peg.2420 or 469608.3.peg.4781

127. Phospholipase A1 (phosphatidylglycerol, n-C14:0) (PLIPA1G140)
   H2O + Phosphatidylglycerol (ditetradecanoyl, n-C14:0) -> 2-Acyl-sn-glycero-3-phosphoglycerol (n-C14:0) + H+ + tetradecanoate (n-C14:0)  (cytosol)
   Genes: 469608.3.peg.4978

128. Lysophospholipase L2 (2-acylglycerophosphoglycerol, n-C14:0) (LPLIPAL2G140)
   2-Acyl-sn-glycero-3-phosphoglycerol (n-C14:0) + H2O -> Glycerophosphoglycerol + H+ + tetradecanoate (n-C14:0)  (cytosol)
   Genes: 469608.3.peg.4972

129. Phospholipase A2 (phosphatidylglycerol, n-C14:0) (PLIPA2G140)
   H2O + Phosphatidylglycerol (ditetradecanoyl, n-C14:0) -> 1-Acyl-sn-glycero-3-phosphoglycerol (n-C14:0) + H+ + tetradecanoate (n-C14:0)  (cytosol)
   Genes: 469608.3.peg.4978

130. Lysophospholipase L1 (2-acylglycerophosphoglycerol, n-C14:0) (LPLIPAL1G140)
   1-Acyl-sn-glycero-3-phosphoglycerol (n-C14:0) + H2O -> Glycerophosphoglycerol + H+ + tetradecanoate (n-C14:0)  (cytosol)
   Genes: 469608.3.peg.4972

131. Phosphatidylglycerol synthase (n-C14:1) (PGSA141)
   CDP-1,2-ditetradec-7-enoylglycerol + Glycerol 3-phosphate -> CMP + H+ + Phosphatidylglycerophosphate (ditetradec-7-enoyl, n-C14:1)  (cytosol)
   Genes: 469608.3.peg.261

132. phosphatidylglycerol phosphate phosphatase (n-C14:1) (PGPP141)
   H2O + Phosphatidylglycerophosphate (ditetradec-7-enoyl, n-C14:1) -> Phosphatidylglycerol (ditetradec-7-enoyl, n-C14:1) + phosphate  (cytosol)
   Genes: 469608.3.peg.2420 or 469608.3.peg.4781

133. Phospholipase A1 (phosphatidylglycerol, n-C14:1) (PLIPA1G141)
   H2O + Phosphatidylglycerol (ditetradec-7-enoyl, n-C14:1) -> 2-Acyl-sn-glycero-3-phosphoglycerol (n-C14:1) + H+ + tetradecenoate (n-C14:1)  (cytosol)
   Genes: 469608.3.peg.4978

134. Lysophospholipase L2 (2-acylglycerophosphoglycerol, n-C14:1) (LPLIPAL2G141)
   2-Acyl-sn-glycero-3-phosphoglycerol (n-C14:1) + H2O -> Glycerophosphoglycerol + H+ + tetradecenoate (n-C14:1)  (cytosol)
   Genes: 469608.3.peg.4972

135. Phospholipase A2 (phosphatidylglycerol, n-C14:1) (PLIPA2G141)
   H2O + Phosphatidylglycerol (ditetradec-7-enoyl, n-C14:1) -> 1-Acyl-sn-glycero-3-phosphoglycerol (n-C14:1) + H+ + tetradecenoate (n-C14:1)  (cytosol)
   Genes: 469608.3.peg.4978

136. Lysophospholipase L1 (2-acylglycerophosphoglycerol, n-C14:1) (LPLIPAL1G141)
   1-Acyl-sn-glycero-3-phosphoglycerol (n-C14:1) + H2O -> Glycerophosphoglycerol + H+ + tetradecenoate (n-C14:1)  (cytosol)
   Genes: 469608.3.peg.4972

137. Phosphatidylglycerol synthase (n-C16:0) (PGSA160), EC 2.7.8.5
   CDP-1,2-dihexadecanoylglycerol + Glycerol 3-phosphate -> CMP + H+ + Phosphatidylglycerophosphate (dihexadecanoyl, n-C16:0)  (cytosol)
   Genes: 469608.3.peg.261

138. phosphatidylglycerol phosphate phosphatase (n-C16:0) (PGPP160), EC 3.1.3.27
   H2O + Phosphatidylglycerophosphate (dihexadecanoyl, n-C16:0) -> Phosphatidylglycerol (dihexadecanoyl, n-C16:0) + phosphate  (cytosol)
   Genes: 469608.3.peg.2420 or 469608.3.peg.4781

139. Phospholipase A1 (phosphatidylglycerol, n-C16:0) (PLIPA1G160)
   H2O + Phosphatidylglycerol (dihexadecanoyl, n-C16:0) -> 2-Acyl-sn-glycero-3-phosphoglycerol (n-C16:0) + H+ + Hexadecanoate (n-C16:0)  (cytosol)
   Genes: 469608.3.peg.4978

140. Lysophospholipase L2 (2-acylglycerophosphoglycerol, n-C16:0) (LPLIPAL2G160)
   2-Acyl-sn-glycero-3-phosphoglycerol (n-C16:0) + H2O -> Glycerophosphoglycerol + H+ + Hexadecanoate (n-C16:0)  (cytosol)
   Genes: 469608.3.peg.4972

141. Phospholipase A2 (phosphatidylglycerol, n-C16:0) (PLIPA2G160)
   H2O + Phosphatidylglycerol (dihexadecanoyl, n-C16:0) -> 1-Acyl-sn-glycero-3-phosphoglycerol (n-C16:0) + H+ + Hexadecanoate (n-C16:0)  (cytosol)
   Genes: 469608.3.peg.4978

142. Lysophospholipase L1 (2-acylglycerophosphoglycerol, n-C16:0) (LPLIPAL1G160)
   1-Acyl-sn-glycero-3-phosphoglycerol (n-C16:0) + H2O -> Glycerophosphoglycerol + H+ + Hexadecanoate (n-C16:0)  (cytosol)
   Genes: 469608.3.peg.4972

143. Phosphatidylglycerol synthase (n-C16:1) (PGSA161), EC 2.7.8.5
   CDP-1,2-dihexadec-9-enoylglycerol + Glycerol 3-phosphate -> CMP + H+ + Phosphatidylglycerophosphate (dihexadec-9-enoyl, n-C16:1)  (cytosol)
   Genes: 469608.3.peg.261

144. phosphatidylglycerol phosphate phosphatase (n-C16:1) (PGPP161), EC 3.1.3.27
   H2O + Phosphatidylglycerophosphate (dihexadec-9-enoyl, n-C16:1) -> Phosphatidylglycerol (dihexadec-9-enoyl, n-C16:1) + phosphate  (cytosol)
   Genes: 469608.3.peg.2420 or 469608.3.peg.4781

145. Phospholipase A1 (phosphatidylglycerol, n-C16:1) (PLIPA1G161)
   H2O + Phosphatidylglycerol (dihexadec-9-enoyl, n-C16:1) -> 2-Acyl-sn-glycero-3-phosphoglycerol (n-C16:1) + H+ + Hexadecenoate (n-C16:1)  (cytosol)
   Genes: 469608.3.peg.4978

146. Lysophospholipase L2 (2-acylglycerophosphoglycerol, n-C16:1) (LPLIPAL2G161)
   2-Acyl-sn-glycero-3-phosphoglycerol (n-C16:1) + H2O -> Glycerophosphoglycerol + H+ + Hexadecenoate (n-C16:1)  (cytosol)
   Genes: 469608.3.peg.4972

147. Phospholipase A2 (phosphatidylglycerol, n-C16:1) (PLIPA2G161)
   H2O + Phosphatidylglycerol (dihexadec-9-enoyl, n-C16:1) -> 1-Acyl-sn-glycero-3-phosphoglycerol (n-C16:1) + H+ + Hexadecenoate (n-C16:1)  (cytosol)
   Genes: 469608.3.peg.4978

148. Lysophospholipase L1 (2-acylglycerophosphoglycerol, n-C16:1) (LPLIPAL1G161)
   1-Acyl-sn-glycero-3-phosphoglycerol (n-C16:1) + H2O -> Glycerophosphoglycerol + H+ + Hexadecenoate (n-C16:1)  (cytosol)
   Genes: 469608.3.peg.4972

149. Phosphatidylglycerol synthase (n-C18:0) (PGSA180), EC 2.7.8.5
   CDP-1,2-dioctadecanoylglycerol + Glycerol 3-phosphate -> CMP + H+ + Phosphatidylglycerophosphate (dioctadecanoyl, n-C18:0)  (cytosol)
   Genes: 469608.3.peg.261

150. phosphatidylglycerol phosphate phosphatase (n-C18:0) (PGPP180), EC 3.1.3.27
   H2O + Phosphatidylglycerophosphate (dioctadecanoyl, n-C18:0) -> Phosphatidylglycerol (dioctadecanoyl, n-C18:0) + phosphate  (cytosol)
   Genes: 469608.3.peg.2420 or 469608.3.peg.4781

151. Phospholipase A1 (phosphatidylglycerol, n-C18:0) (PLIPA1G180)
   H2O + Phosphatidylglycerol (dioctadecanoyl, n-C18:0) -> 2-Acyl-sn-glycero-3-phosphoglycerol (n-C18:0) + H+ + octadecanoate (n-C18:0)  (cytosol)
   Genes: 469608.3.peg.4978

152. Lysophospholipase L2 (2-acylglycerophosphoglycerol, n-C18:0) (LPLIPAL2G180)
   2-Acyl-sn-glycero-3-phosphoglycerol (n-C18:0) + H2O -> Glycerophosphoglycerol + H+ + octadecanoate (n-C18:0)  (cytosol)
   Genes: 469608.3.peg.4972

153. Phospholipase A1 (phosphatidylethanolamine, n-C18:0), reversed (PLIPA1E180rev)
   2-Acyl-sn-glycero-3-phosphoethanolamine (n-C18:0) + H+ + octadecanoate (n-C18:0) -> H2O + phosphatidylethanolamine (dioctadecanoyl, n-C18:0)  (cytosol)
   Genes: 469608.3.peg.4978

154. Phospholipase A2 (phosphatidylethanolamine, n-C18:0) (PLIPA2E180)
   H2O + phosphatidylethanolamine (dioctadecanoyl, n-C18:0) -> 1-Acyl-sn-glycero-3-phosphoethanolamine (n-C18:0) + H+ + octadecanoate (n-C18:0)  (cytosol)
   Genes: 469608.3.peg.4978

155. Lysophospholipase L1 (2-acylglycerophosphoethanolamine, n-C18:0) (LPLIPAL1E180)
   1-Acyl-sn-glycero-3-phosphoethanolamine (n-C18:0) + H2O -> sn-Glycero-3-phosphoethanolamine + H+ + octadecanoate (n-C18:0)  (cytosol)
   Genes: 469608.3.peg.4972

156. Glycerophosphodiester phosphodiesterase (Glycerophosphoethanolamine) (GPDDA2), EC 3.1.4.2, 3.1.4.46
   sn-Glycero-3-phosphoethanolamine + H2O -> Ethanolamine + Glycerol 3-phosphate + H+  (cytosol)
   Genes: 469608.3.peg.1013 or 469608.3.peg.2143 or 469608.3.peg.3792

157. Phosphatidylglycerol synthase (n-C18:1) (PGSA181), EC 2.7.8.5
   CDP-1,2-dioctadec-11-enoylglycerol + Glycerol 3-phosphate -> CMP + H+ + Phosphatidylglycerophosphate (dioctadec-11-enoyl, n-C18:1)  (cytosol)
   Genes: 469608.3.peg.261

158. phosphatidylglycerol phosphate phosphatase (n-C18:1) (PGPP181), EC 3.1.3.27
   H2O + Phosphatidylglycerophosphate (dioctadec-11-enoyl, n-C18:1) -> Phosphatidylglycerol (dioctadec-11-enoyl, n-C18:1) + phosphate  (cytosol)
   Genes: 469608.3.peg.2420 or 469608.3.peg.4781

159. Phospholipase A1 (phosphatidylglycerol, n-C18:1) (PLIPA1G181)
   H2O + Phosphatidylglycerol (dioctadec-11-enoyl, n-C18:1) -> 2-Acyl-sn-glycero-3-phosphoglycerol (n-C18:1) + H+ + octadecenoate (n-C18:1)  (cytosol)
   Genes: 469608.3.peg.4978

160. Lysophospholipase L2 (2-acylglycerophosphoglycerol, n-C18:1) (LPLIPAL2G181)
   2-Acyl-sn-glycero-3-phosphoglycerol (n-C18:1) + H2O -> Glycerophosphoglycerol + H+ + octadecenoate (n-C18:1)  (cytosol)
   Genes: 469608.3.peg.4972

161. Phospholipase A2 (phosphatidylglycerol, n-C18:1) (PLIPA2G181)
   H2O + Phosphatidylglycerol (dioctadec-11-enoyl, n-C18:1) -> 1-Acyl-sn-glycero-3-phosphoglycerol (n-C18:1) + H+ + octadecenoate (n-C18:1)  (cytosol)
   Genes: 469608.3.peg.4978

162. Lysophospholipase L1 (2-acylglycerophosphoglycerol, n-C18:1) (LPLIPAL1G181)
   1-Acyl-sn-glycero-3-phosphoglycerol (n-C18:1) + H2O -> Glycerophosphoglycerol + H+ + octadecenoate (n-C18:1)  (cytosol)
   Genes: 469608.3.peg.4972

163. Phospholipase A2 (phosphatidylglycerol, n-C18:0) (PLIPA2G180)
   H2O + Phosphatidylglycerol (dioctadecanoyl, n-C18:0) -> 1-Acyl-sn-glycero-3-phosphoglycerol (n-C18:0) + H+ + octadecanoate (n-C18:0)  (cytosol)
   Genes: 469608.3.peg.4978

164. Lysophospholipase L1 (2-acylglycerophosphoglycerol, n-C18:0) (LPLIPAL1G180)
   1-Acyl-sn-glycero-3-phosphoglycerol (n-C18:0) + H2O -> Glycerophosphoglycerol + H+ + octadecanoate (n-C18:0)  (cytosol)
   Genes: 469608.3.peg.4972

165. Phospholipase A2 (phosphatidylglycerol, n-C12:0) (PLIPA2G120)
   H2O + Phosphatidylglycerol (didodecanoyl, n-C12:0) -> 1-Acyl-sn-glycero-3-phosphoglycerol (n-C12:0) + laurate + H+  (cytosol)
   Genes: 469608.3.peg.4978

166. Lysophospholipase L1 (2-acylglycerophosphoglycerol, n-C12:0) (LPLIPAL1G120)
   1-Acyl-sn-glycero-3-phosphoglycerol (n-C12:0) + H2O -> laurate + Glycerophosphoglycerol + H+  (cytosol)
   Genes: 469608.3.peg.4972

167. anteisopentadecanoyl-CDPdiacylglycerol-serine O-phosphatidyltransferase (PSSAAI15)
   CDP-1,2-dianteisopentadecanoylglycerol (12-methyl-tetradecanoyl, anteiso-C15) + L-serine -> CMP + H+ + Phosphatidylserine (12-methyl-tetradecanoyl, anteiso-C15)  (cytosol)
   Genes: 469608.3.peg.3

168. anteisopentadecanoyl-phosphatidylserine decarboxylase (PSDAI15)
   H+ + Phosphatidylserine (12-methyl-tetradecanoyl, anteiso-C15) -> CO2 + Phosphatidylethanolamine (12-methyl-tetradecanoyl, anteiso-C15)  (cytosol)
   Genes: 469608.3.peg.4089

169. Phospholipase A2 (phosphatidate, n-C18:1) (PLIPA2A181)
   H2O + 1,2-dioctadec-11-enoyl-sn-glycerol 3-phosphate -> 1-octadec-11-enoyl-sn-glycerol 3-phosphate + H+ + octadecenoate (n-C18:1)  (cytosol)
   Genes: 469608.3.peg.4978

170. Lysophospholipase L1 (2-acylglycerophosphotidate, n-C18:1) (LPLIPAL1A181)
   1-octadec-11-enoyl-sn-glycerol 3-phosphate + H2O -> Glycerol 3-phosphate + H+ + octadecenoate (n-C18:1)  (cytosol)
   Genes: 469608.3.peg.4972

171. Phosphatidylserine syntase (n-C18:1) (PSSA181), EC 2.7.8.8
   CDP-1,2-dioctadec-11-enoylglycerol + L-serine -> CMP + H+ + phosphatidylserine (dioctadec-11-enoyl, n-C18:1)  (cytosol)
   Genes: 469608.3.peg.3

172. Phosphatidylserine decarboxylase (n-C18:1) (PSD181), EC 4.1.1.65
   H+ + phosphatidylserine (dioctadec-11-enoyl, n-C18:1) -> CO2 + phosphatidylethanolamine (dioctadec-11-enoyl, n-C18:1)  (cytosol)
   Genes: 469608.3.peg.4089

173. Phospholipase A1 (phosphatidylethanolamine, n-C18:1) (PLIPA1E181)
   H2O + phosphatidylethanolamine (dioctadec-11-enoyl, n-C18:1) -> 2-Acyl-sn-glycero-3-phosphoethanolamine (n-C18:1) + H+ + octadecenoate (n-C18:1)  (cytosol)
   Genes: 469608.3.peg.4978

174. Lysophospholipase L2 (2-acylglycerophosphoethanolamine, n-C18:1) (LPLIPAL2E181)
   2-Acyl-sn-glycero-3-phosphoethanolamine (n-C18:1) + H2O -> sn-Glycero-3-phosphoethanolamine + H+ + octadecenoate (n-C18:1)  (cytosol)
   Genes: 469608.3.peg.4972

175. Phospholipase A2 (phosphatidylethanolamine, n-C18:1) (PLIPA2E181)
   H2O + phosphatidylethanolamine (dioctadec-11-enoyl, n-C18:1) -> 1-Acyl-sn-glycero-3-phosphoethanolamine (n-C18:1) + H+ + octadecenoate (n-C18:1)  (cytosol)
   Genes: 469608.3.peg.4978

176. Lysophospholipase L1 (2-acylglycerophosphoethanolamine, n-C18:1) (LPLIPAL1E181)
   1-Acyl-sn-glycero-3-phosphoethanolamine (n-C18:1) + H2O -> sn-Glycero-3-phosphoethanolamine + H+ + octadecenoate (n-C18:1)  (cytosol)
   Genes: 469608.3.peg.4972

177. Phospholipase A2 (phosphatidate, n-C18:0) (PLIPA2A180)
   H2O + 1,2-dioctadecanoyl-sn-glycerol 3-phosphate -> 1-octadecanoyl-sn-glycerol 3-phosphate + H+ + octadecanoate (n-C18:0)  (cytosol)
   Genes: 469608.3.peg.4978

178. 1-octadecanoyl-sn-glycerol 3-phosphate O-acyltransferase (n-C18:0) (AGPAT180), EC 2.3.1.51
   1-octadecanoyl-sn-glycerol 3-phosphate + Octadecanoyl-ACP (n-C18:0ACP) -> acyl carrier protein + 1,2-dioctadecanoyl-sn-glycerol 3-phosphate  (cytosol)
   Genes: 469608.3.peg.3345

179. Lysophospholipase L1 (2-acylglycerophosphotidate, n-C18:0) (LPLIPAL1A180)
   1-octadecanoyl-sn-glycerol 3-phosphate + H2O -> Glycerol 3-phosphate + H+ + octadecanoate (n-C18:0)  (cytosol)
   Genes: 469608.3.peg.4972

180. Phosphatidylserine syntase (n-C18:0) (PSSA180), EC 2.7.8.8
   CDP-1,2-dioctadecanoylglycerol + L-serine -> CMP + H+ + phosphatidylserine (dioctadecanoyl, n-C18:0)  (cytosol)
   Genes: 469608.3.peg.3

181. Phosphatidylserine decarboxylase (n-C18:0) (PSD180), EC 4.1.1.65
   H+ + phosphatidylserine (dioctadecanoyl, n-C18:0) -> CO2 + phosphatidylethanolamine (dioctadecanoyl, n-C18:0)  (cytosol)
   Genes: 469608.3.peg.4089

182. Phospholipase A2 (phosphatidate, n-C16:1) (PLIPA2A161)
   H2O + 1,2-dihexadec-9-enoyl-sn-glycerol 3-phosphate -> 1-hexadec-9-enoyl-sn-glycerol 3-phosphate + H+ + Hexadecenoate (n-C16:1)  (cytosol)
   Genes: 469608.3.peg.4978

183. Lysophospholipase L1 (2-acylglycerophosphotidate, n-C16:1) (LPLIPAL1A161)
   1-hexadec-9-enoyl-sn-glycerol 3-phosphate + H2O -> Glycerol 3-phosphate + H+ + Hexadecenoate (n-C16:1)  (cytosol)
   Genes: 469608.3.peg.4972

184. Phosphatidylserine syntase (n-C16:1) (PSSA161), EC 2.7.8.8
   CDP-1,2-dihexadec-9-enoylglycerol + L-serine -> CMP + H+ + phosphatidylserine (dihexadec-9-enoyl, n-C16:1)  (cytosol)
   Genes: 469608.3.peg.3

185. Phosphatidylserine decarboxylase (n-C16:1) (PSD161), EC 4.1.1.65
   H+ + phosphatidylserine (dihexadec-9-enoyl, n-C16:1) -> CO2 + phosphatidylethanolamine (dihexadec-9enoyl, n-C16:1)  (cytosol)
   Genes: 469608.3.peg.4089

186. Phospholipase A1 (phosphatidylethanolamine, n-C16:1) (PLIPA1E161)
   H2O + phosphatidylethanolamine (dihexadec-9enoyl, n-C16:1) -> 2-Acyl-sn-glycero-3-phosphoethanolamine (n-C16:1) + H+ + Hexadecenoate (n-C16:1)  (cytosol)
   Genes: 469608.3.peg.4978

187. Lysophospholipase L2 (2-acylglycerophosphoethanolamine, n-C16:1) (LPLIPAL2E161)
   2-Acyl-sn-glycero-3-phosphoethanolamine (n-C16:1) + H2O -> sn-Glycero-3-phosphoethanolamine + H+ + Hexadecenoate (n-C16:1)  (cytosol)
   Genes: 469608.3.peg.4972

188. Phospholipase A2 (phosphatidylethanolamine, n-C16:1) (PLIPA2E161)
   H2O + phosphatidylethanolamine (dihexadec-9enoyl, n-C16:1) -> 1-Acyl-sn-glycero-3-phosphoethanolamine (n-C16:1) + H+ + Hexadecenoate (n-C16:1)  (cytosol)
   Genes: 469608.3.peg.4978

189. Lysophospholipase L1 (2-acylglycerophosphoethanolamine, n-C16:1) (LPLIPAL1E161)
   1-Acyl-sn-glycero-3-phosphoethanolamine (n-C16:1) + H2O -> sn-Glycero-3-phosphoethanolamine + H+ + Hexadecenoate (n-C16:1)  (cytosol)
   Genes: 469608.3.peg.4972

190. Phospholipase A2 (phosphatidate, n-C16:0) (PLIPA2A160)
   H2O + 1,2-dihexadecanoyl-sn-glycerol 3-phosphate -> 1-hexadecanoyl-sn-glycerol 3-phosphate + H+ + Hexadecanoate (n-C16:0)  (cytosol)
   Genes: 469608.3.peg.4978

191. 1-hexadecanoyl-sn-glycerol 3-phosphate O-acyltransferase (n-C16:0) (AGPAT160), EC 2.3.1.51
   1-hexadecanoyl-sn-glycerol 3-phosphate + Palmitoyl-ACP (n-C16:0ACP) -> acyl carrier protein + 1,2-dihexadecanoyl-sn-glycerol 3-phosphate  (cytosol)
   Genes: 469608.3.peg.3345

192. Lysophospholipase L1 (2-acylglycerophosphotidate, n-C16:0) (LPLIPAL1A160)
   1-hexadecanoyl-sn-glycerol 3-phosphate + H2O -> Glycerol 3-phosphate + H+ + Hexadecanoate (n-C16:0)  (cytosol)
   Genes: 469608.3.peg.4972

193. Phosphatidylserine syntase (n-C16:0) (PSSA160), EC 2.7.8.8
   CDP-1,2-dihexadecanoylglycerol + L-serine -> CMP + H+ + phosphatidylserine (dihexadecanoyl, n-C16:0)  (cytosol)
   Genes: 469608.3.peg.3

194. Phosphatidylserine decarboxylase (n-C16:0) (PSD160), EC 4.1.1.65
   H+ + phosphatidylserine (dihexadecanoyl, n-C16:0) -> CO2 + phosphatidylethanolamine (dihexadecanoyl, n-C16:0)  (cytosol)
   Genes: 469608.3.peg.4089

195. Phospholipase A1 (phosphatidylethanolamine, n-C16:0) (PLIPA1E160), EC 3.1.1.32
   H2O + phosphatidylethanolamine (dihexadecanoyl, n-C16:0) -> 2-Acyl-sn-glycero-3-phosphoethanolamine (n-C16:0) + H+ + Hexadecanoate (n-C16:0)  (cytosol)
   Genes: 469608.3.peg.4978

196. Lysophospholipase L2 (2-acylglycerophosphoethanolamine, n-C16:0) (LPLIPAL2E160), EC 3.1.1.5
   2-Acyl-sn-glycero-3-phosphoethanolamine (n-C16:0) + H2O -> sn-Glycero-3-phosphoethanolamine + H+ + Hexadecanoate (n-C16:0)  (cytosol)
   Genes: 469608.3.peg.4972

197. Phospholipase A2 (phosphatidylethanolamine, n-C16:0) (PLIPA2E160)
   H2O + phosphatidylethanolamine (dihexadecanoyl, n-C16:0) -> 1-Acyl-sn-glycero-3-phosphoethanolamine (n-C16:0) + H+ + Hexadecanoate (n-C16:0)  (cytosol)
   Genes: 469608.3.peg.4978

198. Lysophospholipase L1 (2-acylglycerophosphoethanolamine, n-C16:0) (LPLIPAL1E160)
   1-Acyl-sn-glycero-3-phosphoethanolamine (n-C16:0) + H2O -> sn-Glycero-3-phosphoethanolamine + H+ + Hexadecanoate (n-C16:0)  (cytosol)
   Genes: 469608.3.peg.4972

199. Phospholipase A2 (phosphatidate, n-C14:1) (PLIPA2A141)
   H2O + 1,2-ditetradec-7-enoyl-sn-glycerol 3-phosphate -> 1-tetradec-7-enoyl-sn-glycerol 3-phosphate + H+ + tetradecenoate (n-C14:1)  (cytosol)
   Genes: 469608.3.peg.4978

200. Lysophospholipase L1 (2-acylglycerophosphotidate, n-C14:1) (LPLIPAL1A141)
   1-tetradec-7-enoyl-sn-glycerol 3-phosphate + H2O -> Glycerol 3-phosphate + H+ + tetradecenoate (n-C14:1)  (cytosol)
   Genes: 469608.3.peg.4972

201. Phosphatidylserine syntase (n-C14:1) (PSSA141)
   CDP-1,2-ditetradec-7-enoylglycerol + L-serine -> CMP + H+ + phosphatidylserine (ditetradec-7-enoyl, n-C14:1)  (cytosol)
   Genes: 469608.3.peg.3

202. Phosphatidylserine decarboxylase (n-C14:1) (PSD141)
   H+ + phosphatidylserine (ditetradec-7-enoyl, n-C14:1) -> CO2 + phosphatidylethanolamine (ditetradec-7-enoyl, n-C14:1)  (cytosol)
   Genes: 469608.3.peg.4089

203. Phospholipase A1 (phosphatidylethanolamine, n-C14:1) (PLIPA1E141)
   H2O + phosphatidylethanolamine (ditetradec-7-enoyl, n-C14:1) -> 2-Acyl-sn-glycero-3-phosphoethanolamine (n-C14:1) + H+ + tetradecenoate (n-C14:1)  (cytosol)
   Genes: 469608.3.peg.4978

204. Lysophospholipase L2 (2-acylglycerophosphoethanolamine, n-C14:1) (LPLIPAL2E141)
   2-Acyl-sn-glycero-3-phosphoethanolamine (n-C14:1) + H2O -> sn-Glycero-3-phosphoethanolamine + H+ + tetradecenoate (n-C14:1)  (cytosol)
   Genes: 469608.3.peg.4972

205. Phospholipase A2 (phosphatidylethanolamine, n-C14:1) (PLIPA2E141)
   H2O + phosphatidylethanolamine (ditetradec-7-enoyl, n-C14:1) -> 1-Acyl-sn-glycero-3-phosphoethanolamine (n-C14:1) + H+ + tetradecenoate (n-C14:1)  (cytosol)
   Genes: 469608.3.peg.4978

206. Lysophospholipase L1 (2-acylglycerophosphoethanolamine, n-C14:1) (LPLIPAL1E141)
   1-Acyl-sn-glycero-3-phosphoethanolamine (n-C14:1) + H2O -> sn-Glycero-3-phosphoethanolamine + H+ + tetradecenoate (n-C14:1)  (cytosol)
   Genes: 469608.3.peg.4972

207. Phospholipase A2 (phosphatidate, n-C12:0) (PLIPA2A120)
   H2O + 1,2-didodecanoyl-sn-glycerol 3-phosphate -> 1-acyl-sn-glycerol 3-phosphate(2-) + laurate + H+  (cytosol)
   Genes: 469608.3.peg.4978

208. Lysophospholipase L1 (2-acylglycerophosphotidate, n-C12:0) (LPLIPAL1A120)
   1-acyl-sn-glycerol 3-phosphate(2-) + H2O -> laurate + Glycerol 3-phosphate + H+  (cytosol)
   Genes: 469608.3.peg.4972

209. Phosphatidylserine syntase (n-C12:0) (PSSA120), EC 2.7.8.8
   CDP-1,2-didodecanoylglycerol + L-serine -> CMP + H+ + phosphatidylserine (didodecanoyl, n-C12:0)  (cytosol)
   Genes: 469608.3.peg.3

210. Phosphatidylserine decarboxylase (n-C12:0) (PSD120), EC 4.1.1.65
   H+ + phosphatidylserine (didodecanoyl, n-C12:0) -> CO2 + phosphatidylethanolamine (didodecanoyl, n-C12:0)  (cytosol)
   Genes: 469608.3.peg.4089

211. Phospholipase A1 (phosphatidylethanolamine, n-C12:0) (PLIPA1E120)
   H2O + phosphatidylethanolamine (didodecanoyl, n-C12:0) -> 2-Acyl-sn-glycero-3-phosphoethanolamine (n-C12:0) + laurate + H+  (cytosol)
   Genes: 469608.3.peg.4978

212. Lysophospholipase L2 (2-acylglycerophosphoethanolamine, n-C12:0) (LPLIPAL2E120)
   2-Acyl-sn-glycero-3-phosphoethanolamine (n-C12:0) + H2O -> laurate + sn-Glycero-3-phosphoethanolamine + H+  (cytosol)
   Genes: 469608.3.peg.4972

213. Phospholipase A2 (phosphatidylethanolamine, n-C12:0) (PLIPA2E120)
   H2O + phosphatidylethanolamine (didodecanoyl, n-C12:0) -> 1-Acyl-sn-glycero-3-phosphoethanolamine (n-C12:0) + laurate + H+  (cytosol)
   Genes: 469608.3.peg.4978

214. Lysophospholipase L1 (2-acylglycerophosphoethanolamine, n-C12:0) (LPLIPAL1E120)
   1-Acyl-sn-glycero-3-phosphoethanolamine (n-C12:0) + H2O -> laurate + sn-Glycero-3-phosphoethanolamine + H+  (cytosol)
   Genes: 469608.3.peg.4972

215. Phosphatidylserine syntase (n-C14:0) (PSSA140)
   CDP-1,2-ditetradecanoylglycerol + L-serine -> CMP + H+ + phosphatidylserine (ditetradecanoyl, n-C14:0)  (cytosol)
   Genes: 469608.3.peg.3

216. Phosphatidylserine decarboxylase (n-C14:0) (PSD140)
   H+ + phosphatidylserine (ditetradecanoyl, n-C14:0) -> CO2 + phosphatidylethanolamine (ditetradecanoyl, n-C14:0)  (cytosol)
   Genes: 469608.3.peg.4089

217. Phospholipase A1 (phosphatidylethanolamine, n-C14:0) (PLIPA1E140)
   H2O + phosphatidylethanolamine (ditetradecanoyl, n-C14:0) -> 2-Acyl-sn-glycero-3-phosphoethanolamine (n-C14:0) + H+ + tetradecanoate (n-C14:0)  (cytosol)
   Genes: 469608.3.peg.4978

218. Lysophospholipase L2 (2-acylglycerophosphoethanolamine, n-C14:0) (LPLIPAL2E140)
   2-Acyl-sn-glycero-3-phosphoethanolamine (n-C14:0) + H2O -> sn-Glycero-3-phosphoethanolamine + H+ + tetradecanoate (n-C14:0)  (cytosol)
   Genes: 469608.3.peg.4972

219. Phospholipase A2 (phosphatidylethanolamine, n-C14:0) (PLIPA2E140)
   H2O + phosphatidylethanolamine (ditetradecanoyl, n-C14:0) -> 1-Acyl-sn-glycero-3-phosphoethanolamine (n-C14:0) + H+ + tetradecanoate (n-C14:0)  (cytosol)
   Genes: 469608.3.peg.4978

220. Lysophospholipase L1 (2-acylglycerophosphoethanolamine, n-C14:0) (LPLIPAL1E140)
   1-Acyl-sn-glycero-3-phosphoethanolamine (n-C14:0) + H2O -> sn-Glycero-3-phosphoethanolamine + H+ + tetradecanoate (n-C14:0)  (cytosol)
   Genes: 469608.3.peg.4972

221. diacylglycerol kinase (n-C12:0) (DAGK120)
   1,2-Diacyl-sn-glycerol (didodecanoyl, n-C12:0) + ATP -> ADP + H+ + 1,2-didodecanoyl-sn-glycerol 3-phosphate  (cytosol)
   Genes: 469608.3.peg.4215

222. diacylglycerol kinase (n-C14:0) (DAGK140)
   1,2-Diacyl-sn-glycerol (ditetradecanoyl, n-C14:0) + ATP -> ADP + H+ + 1,2-ditetradecanoyl-sn-glycerol 3-phosphate  (cytosol)
   Genes: 469608.3.peg.4215

223. diacylglycerol kinase (n-C14:1) (DAGK141)
   1,2-Diacyl-sn-glycerol (ditetradec-7-enoyl, n-C14:1) + ATP -> ADP + H+ + 1,2-ditetradec-7-enoyl-sn-glycerol 3-phosphate  (cytosol)
   Genes: 469608.3.peg.4215

224. diacylglycerol kinase (n-C16:0) (DAGK160), EC 2.7.1.107
   1,2-Diacyl-sn-glycerol (dihexadecanoyl, n-C16:0) + ATP -> ADP + H+ + 1,2-dihexadecanoyl-sn-glycerol 3-phosphate  (cytosol)
   Genes: 469608.3.peg.4215

225. diacylglycerol kinase (n-C16:1) (DAGK161)
   1,2-Diacyl-sn-glycerol (dihexadec-9-enoyl, n-C16:1) + ATP -> ADP + H+ + 1,2-dihexadec-9-enoyl-sn-glycerol 3-phosphate  (cytosol)
   Genes: 469608.3.peg.4215

226. diacylglycerol kinase (n-C18:0) (DAGK180)
   1,2-Diacyl-sn-glycerol (dioctadecanoyl, n-C18:0) + ATP -> ADP + H+ + 1,2-dioctadecanoyl-sn-glycerol 3-phosphate  (cytosol)
   Genes: 469608.3.peg.4215

227. diacylglycerol kinase (n-C18:1) (DAGK181)
   1,2-Diacyl-sn-glycerol (dioctadec-11-enoyl, n-C18:1) + ATP -> ADP + H+ + 1,2-dioctadec-11-enoyl-sn-glycerol 3-phosphate  (cytosol)
   Genes: 469608.3.peg.4215

228. Glycerophosphodiester Phosphodiesterase (Glycerophosphocholine) (GPDDA1), EC 3.1.4.2, 3.1.4.46
   sn-Glycero-3-phosphocholine + H2O -> Choline + Glycerol 3-phosphate + H+  (cytosol)
   Genes: 469608.3.peg.1013 or 469608.3.peg.2143 or 469608.3.peg.3792

229. anteisoheptadecanoyl-Diacylglycerol kinase (IAHDGK)
   1,2-Dianteisoheptadecanoyl-sn-glycerol + ATP -> ADP + H+ + 1,2-dianteisoheptadecanoyl-sn-glycerol 3-phosphate (14-methyl-hexadecanoyl, anteiso-C17)  (cytosol)
   Genes: 469608.3.peg.4215

230. anteisopentadecanoyl-Diacylglycerol kinase (IAPDGK)
   1,2-Dianteisopentadecanoyl-sn-glycerol + ATP -> ADP + H+ + 1,2-dianteisopentadecanoyl-sn-glycerol 3-phosphate (12-methyl-tetradecanoyl, anteiso-C15)  (cytosol)
   Genes: 469608.3.peg.4215

231. isoheptadecanoyl-Diacylglycerol kinase (IHDGK)
   1,2-Diisoheptadecanoyl-sn-glycerol + ATP -> ADP + H+ + 1,2-diisoheptadecanoyl-sn-glycerol 3-phosphate (15-methyl-hexadecanoyl, iso-C17)  (cytosol)
   Genes: 469608.3.peg.4215

232. isohexadecanoyl-Diacylglycerol kinase (IHXDGK)
   1,2-Diisohexadecanoyl-sn-glycerol + ATP -> ADP + H+ + 1,2-diisohexadecanoyl-sn-glycerol 3-phosphate (14-methyl-pentadecanoyl, iso-C16)  (cytosol)
   Genes: 469608.3.peg.4215

233. isopentadecanoyl-Diacylglycerol kinase (IPDGK)
   1,2-Diisopentadecanoyl-sn-glycerol + ATP -> ADP + H+ + 1,2-diisopentadecanoyl-sn-glycerol 3-phosphate (13-methyl-tetradecanoyl, iso-C15)  (cytosol)
   Genes: 469608.3.peg.4215

234. isotetradecanoyl-Diacylglycerol kinase (ITDGK)
   1,2-Diisotetradecanoyl-sn-glycerol + ATP -> ADP + H+ + 1,2-diisotetradecanoyl-sn-glycerol 3-phosphate (12-methyl-tridecanoyl, iso-C14)  (cytosol)
   Genes: 469608.3.peg.4215

235. Lysophospholipase L2 (2-acylglycerophosphoethanolamine, n-C18:0) (LPLIPAL2E180), EC 3.1.1.5
   2-Acyl-sn-glycero-3-phosphoethanolamine (n-C18:0) + H2O -> sn-Glycero-3-phosphoethanolamine + H+ + octadecanoate (n-C18:0)  (cytosol)
   Genes: 469608.3.peg.4972